# Biosynthesis of secondary metabolites - Pituophis catenifer annectens (San Diego gophersnake) (part 2 of 2)
KEGG pathway pcae01110
Organism: Pituophis catenifer annectens (San Diego gophersnake) (Eukaryotes > Animals > Reptiles > Squamata)
Projected from a reference pathway through KEGG orthologs, so not all of it need apply to this organism.

Further reactions
Phosphatidate <=> 1-Acyl-sn-glycerol 3-phosphate. Phosphatidate + CoA <=> 1-Acyl-sn-glycerol 3-phosphate + Acyl-CoA (R02241, EC 2.3.1.51). Catalysed by lysophosphatidate acyltransferase: 139309430, AGPAT1 (139312066), AGPAT2 (139325681); lysocardiolipin and lysophospholipid acyltransferase: LCLAT1 (139308688); lysophospholipid acyltransferase 1/2: MBOAT1 (139315960), MBOAT2 (139325418); lysophosphatidic acid acyltransferase / lysophosphatidylinositol acyltransferase: AGPAT3 (139317239), AGPAT4 (139322354); lysophosphatidiate acyltransferase: 139308947.
1,2-Diacyl-sn-glycerol <=> Phosphatidate. ATP + 1,2-Diacyl-sn-glycerol <=> ADP + Phosphatidate (R02240, EC 2.7.1.107). Catalysed by diacylglycerol kinase (ATP): DGKA (139310585), DGKE (139310624), DGKQ (139311104), DGKZ (139311725), DGKH (139316199), DGKD (139318755), DGKG (139318792), DGKI (139319960), DGKK (139322575).
Links Triacylglycerol and 1,2-Diacyl-sn-glycerol. Triacylglycerol + CoA <=> 1,2-Diacyl-sn-glycerol + Acyl-CoA (R02251, EC 2.3.1.20). Catalysed by diacylglycerol O-acyltransferase 1: DGAT1 (139314083); diacylglycerol O-acyltransferase 2: DGAT2 (139317131); 2-acylglycerol O-acyltransferase 3: MOGAT3 (139324239).
Phosphatidylcholine <=> (9Z,12Z,15Z)-Octadecatrienoic acid. Phosphatidylcholine + H2O <=> 1-Acyl-sn-glycero-3-phosphocholine + (9Z,12Z,15Z)-Octadecatrienoic acid (R07859, EC 3.1.1.4). Catalysed by secretory phospholipase A2: 139316949, PLA2G12B (139318154), PLA2G12A (139320296), PLA2G3 (139322210), 139322343, PLA2G10 (139325162), 139325984, 139326054, 139326069, 139326153, 139327168; phospholipase B1, membrane-associated: PLB1 (139321098); cytosolic phospholipase A2: 139307939, 139307941; HRAS-like suppressor 3: 139322036.
Phosphatidylcholine <=> (9Z,12Z,15Z)-Octadecatrienoic acid. Phosphatidylcholine + H2O <=> 2-Acyl-sn-glycero-3-phosphocholine + (9Z,12Z,15Z)-Octadecatrienoic acid (R07860, EC 3.1.1.32). Catalysed by HRAS-like suppressor 3: 139322036.
Phosphatidylethanolamine <=> 1,2-Diacyl-sn-glycerol. Phosphatidylethanolamine + H2O <=> 1,2-Diacyl-sn-glycerol + Ethanolamine phosphate (R02052, EC 3.1.4.62). Catalysed by sphingomyelin synthase / ceramide phosphoethanolamine synthase / phosphatidylethanolamine phospholipase C: SGMS1 (139318430), SGMS2 (139320293); ceramide phosphoethanolamine synthase / phosphatidylethanolamine phospholipase C: SAMD8 (139318302).
Phosphatidylethanolamine <=> Phosphatidyl-N-methylethanolamine. S-Adenosyl-L-methionine + Phosphatidylethanolamine <=> S-Adenosyl-L-homocysteine + Phosphatidyl-N-methylethanolamine (R02056, EC 2.1.1.17). Catalysed by phosphatidylethanolamine/phosphatidyl-N-methylethanolamine N-methyltransferase: PEMT (139325347).
Phosphatidyl-N-methylethanolamine <=> Phosphatidyl-N-dimethylethanolamine. S-Adenosyl-L-methionine + Phosphatidyl-N-methylethanolamine <=> S-Adenosyl-L-homocysteine + Phosphatidyl-N-dimethylethanolamine (R03424, EC 2.1.1.71). Catalysed by phosphatidylethanolamine/phosphatidyl-N-methylethanolamine N-methyltransferase: PEMT.
Phosphatidyl-N-dimethylethanolamine <=> Phosphatidylcholine. S-Adenosyl-L-methionine + Phosphatidyl-N-dimethylethanolamine <=> S-Adenosyl-L-homocysteine + Phosphatidylcholine (R01320, EC 2.1.1.71). Catalysed by phosphatidylethanolamine/phosphatidyl-N-methylethanolamine N-methyltransferase: PEMT.
Phosphatidylethanolamine <=> 1,2-Diacyl-sn-glycerol. CDP-ethanolamine + 1,2-Diacyl-sn-glycerol <=> CMP + Phosphatidylethanolamine (R02057, EC 2.7.8.1). Catalysed by ethanolaminephosphotransferase: SELENOI (139319178); choline/ethanolamine phosphotransferase: CEPT1 (139314313).
Phosphatidylserine <=> Phosphatidylethanolamine. Phosphatidylethanolamine + L-Serine <=> Phosphatidylserine + Ethanolamine (R07376, EC 2.7.8.29). Catalysed by phosphatidylserine synthase 2: PTDSS2 (139327519).
ADP <=> ATP. ATP + NDP <=> ADP + Nucleoside triphosphate (R00331, EC 2.7.4.6). Catalysed by nucleoside-diphosphate kinase: NME1 (139312655), NME7 (139316190), NME6 (139319945), NME3 (139325097), NME4 (139325308); adenylate/nucleoside-diphosphate kinase: AK9 (139323885).
L-Ornithine <=> L-Glutamate 5-semialdehyde. L-Ornithine + 2-Oxoglutarate <=> L-Glutamate 5-semialdehyde + L-Glutamate (R00667, EC 2.6.1.13). Catalysed by ornithine--oxo-acid transaminase: OAT (139318010).
L-Glutamate 5-semialdehyde <=> L-Glutamyl 5-phosphate. L-Glutamate 5-semialdehyde + Orthophosphate + NADP+ <=> L-Glutamyl 5-phosphate + NADPH + H+ (R03313, EC 1.2.1.41). Catalysed by delta-1-pyrroline-5-carboxylate synthetase: ALDH18A1.
L-Ornithine <=> Putrescine. L-Ornithine <=> Putrescine + CO2 (R00670, EC 4.1.1.17). Catalysed by ornithine decarboxylase: ODC1 (139308963).
S-Adenosylmethioninamine + Putrescine <=> Spermidine. S-Adenosylmethioninamine + Putrescine <=> 5'-Methylthioadenosine + Spermidine (R01920, EC 2.5.1.16). Catalysed by spermidine synthase: SRM (139326062).
sn-Glycerol 3-phosphate <=> Glycerone phosphate. sn-Glycerol 3-phosphate + NAD+ <=> Glycerone phosphate + NADH + H+ (R00842, EC 1.1.1.8). Catalysed by glycerol-3-phosphate dehydrogenase (NAD+): GPD1 (139312760), GPD1L (139320582).
sn-Glycerol 3-phosphate <=> Glycerone phosphate. sn-Glycerol 3-phosphate + FAD <=> Glycerone phosphate + FADH2 (R00848, EC 1.1.5.3). Catalysed by glycerol-3-phosphate dehydrogenase: GPD2 (139315335).
sn-Glycerol 3-phosphate <=> 1-Acyl-sn-glycerol 3-phosphate. sn-Glycerol 3-phosphate + Acyl-CoA <=> 1-Acyl-sn-glycerol 3-phosphate + CoA (R00851, EC 2.3.1.15). Catalysed by glycerol-3-phosphate O-acyltransferase 1/2: GPAM (139318356), 139326542.
D-Ribulose 5-phosphate <=> D-Xylulose 5-phosphate (R01529, EC 5.1.3.1). Catalysed by ribulose-phosphate 3-epimerase: RPE (139309084).
3,4-Dihydroxy-5-polyprenylbenzoate <=> 3-Methoxy-4-hydroxy-5-polyprenylbenzoate. 3,4-Dihydroxy-5-polyprenylbenzoate + S-Adenosyl-L-methionine <=> 3-Methoxy-4-hydroxy-5-polyprenylbenzoate + S-Adenosyl-L-homocysteine (R08771, EC 2.1.1.114). Catalysed by polyprenyldihydroxybenzoate methyltransferase / 3-demethylubiquinol 3-O-methyltransferase: COQ3 (139308893).
3-Methoxy-4-hydroxy-5-polyprenylbenzoate <=> 2-Polyprenyl-6-methoxyphenol. 3-Methoxy-4-hydroxy-5-polyprenylbenzoate <=> 2-Polyprenyl-6-methoxyphenol + CO2 (R08772, EC 4.1.1.130). Catalysed by 4-hydroxy-3-methoxy-5-polyprenylbenzoate decarboxylase: COQ4 (139325884).
2-Polyprenyl-6-methoxy-1,4-benzoquinone <=> 2-Polyprenyl-3-methyl-6-methoxy-1,4-benzoquinone. 2-Polyprenyl-6-methoxy-1,4-benzoquinone + S-Adenosyl-L-methionine <=> 2-Polyprenyl-3-methyl-6-methoxy-1,4-benzoquinone + S-Adenosyl-L-homocysteine (R08774). Catalysed by 2-methoxy-6-polyprenyl-1,4-benzoquinol methylase: COQ5.
2-Polyprenyl-3-methyl-5-hydroxy-6-methoxy-1,4-benzoquinone <=> Ubiquinone. 2-Polyprenyl-3-methyl-5-hydroxy-6-methoxy-1,4-benzoquinone + S-Adenosyl-L-methionine <=> Ubiquinone + S-Adenosyl-L-homocysteine (R08781, EC 2.1.1.64). Catalysed by polyprenyldihydroxybenzoate methyltransferase / 3-demethylubiquinol 3-O-methyltransferase: COQ3.
2-Polyprenyl-3-methyl-6-methoxy-1,4-benzoquinone <=> 2-Polyprenyl-3-methyl-5-hydroxy-6-methoxy-1,4-benzoquinone. 2-Polyprenyl-3-methyl-6-methoxy-1,4-benzoquinone + NADH + Oxygen <=> 2-Polyprenyl-3-methyl-5-hydroxy-6-methoxy-1,4-benzoquinone + NAD+ + H2O (R13408, EC 1.14.13.253). Catalysed by 3-demethoxyubiquinone 3-hydroxylase (NADH): COQ7 (139325208).
D-Fructose 6-phosphate <=> D-Fructose 1,6-bisphosphate. ATP + D-Fructose 6-phosphate <=> ADP + D-Fructose 1,6-bisphosphate (R00756, EC 2.7.1.11). Catalysed by 6-phosphofructokinase 1: PFKM (139312835), PFKL (139318551).
D-Fructose 1,6-bisphosphate <=> Glycerone phosphate + D-Glyceraldehyde 3-phosphate (R01068, EC 4.1.2.13). Catalysed by fructose-bisphosphate aldolase, class I: ALDOB (139313145), ALDOA (139317520).
D-Glyceraldehyde 3-phosphate <=> Glycerone phosphate (R01015, EC 5.3.1.1). Catalysed by triosephosphate isomerase (TIM): TPI1 (139313070).
D-Glyceraldehyde 3-phosphate <=> 3-Phospho-D-glyceroyl phosphate. D-Glyceraldehyde 3-phosphate + Orthophosphate + NAD+ <=> 3-Phospho-D-glyceroyl phosphate + NADH + H+ (R01061, EC 1.2.1.12). Catalysed by glyceraldehyde 3-phosphate dehydrogenase (phosphorylating): GAPDH (139313077); glyceraldehyde-3-phosphate dehydrogenase (phosphorylating), spermatogenic: GAPDHS (139321448).
D-Glyceraldehyde 3-phosphate + D-Fructose 6-phosphate <=> D-Erythrose 4-phosphate + D-Xylulose 5-phosphate. D-Fructose 6-phosphate + D-Glyceraldehyde 3-phosphate <=> D-Erythrose 4-phosphate + D-Xylulose 5-phosphate (R01067, EC 2.2.1.1). Catalysed by transketolase: TKT (139309549), TKTL1 (139310917).
D-Glyceraldehyde 3-phosphate + Sedoheptulose 7-phosphate <=> D-Xylulose 5-phosphate + D-Ribose 5-phosphate. Sedoheptulose 7-phosphate + D-Glyceraldehyde 3-phosphate <=> D-Ribose 5-phosphate + D-Xylulose 5-phosphate (R01641, EC 2.2.1.1). Catalysed by transketolase: TKT, TKTL1.
D-Ribose 5-phosphate <=> 5-Phospho-alpha-D-ribose 1-diphosphate. ATP + D-Ribose 5-phosphate <=> AMP + 5-Phospho-alpha-D-ribose 1-diphosphate (R01049, EC 2.7.6.1). Catalysed by ribose-phosphate pyrophosphokinase: PRPS2 (139316681), PRPS1 (139322565).
D-Glyceraldehyde 3-phosphate + Sedoheptulose 7-phosphate <=> D-Erythrose 4-phosphate + D-Fructose 6-phosphate. Sedoheptulose 7-phosphate + D-Glyceraldehyde 3-phosphate <=> D-Erythrose 4-phosphate + D-Fructose 6-phosphate (R08575, EC 2.2.1.2). Catalysed by transaldolase: TALDO1 (139327540).
D-Fructose 6-phosphate <=> D-Fructose 1,6-bisphosphate. D-Fructose 1,6-bisphosphate + H2O <=> D-Fructose 6-phosphate + Orthophosphate (R00762, EC 3.1.3.11). Catalysed by fructose-1,6-bisphosphatase I: 139313214, 139313215.
L-2-Aminoadipate <=> 2-Oxoadipate. L-2-Aminoadipate + 2-Oxoglutarate <=> 2-Oxoadipate + L-Glutamate (R01939, EC 2.6.1.39). Catalysed by kynurenine/2-aminoadipate aminotransferase: AADAT (139320196).
2-Oxoadipate <=> Glutaryl-CoA. 2-Oxoadipate + CoA + NAD+ <=> Glutaryl-CoA + CO2 + NADH + H+ (R01933, EC 1.2.1.-). Catalysed by dihydrolipoyl dehydrogenase: DLD; 2-oxoglutarate dehydrogenase E2 component (dihydrolipoamide succinyltransferase): DLST.
Glutaryl-CoA <=> Crotonoyl-CoA. Glutaryl-CoA + Electron-transferring flavoprotein <=> Crotonoyl-CoA + Reduced electron-transferring flavoprotein + CO2 (R02488, EC 1.3.8.6). Catalysed by glutaryl-CoA dehydrogenase: GCDH (139312989).
L-2-Aminoadipate 6-semialdehyde <=> N6-(L-1,3-Dicarboxypropyl)-L-lysine. N6-(L-1,3-Dicarboxypropyl)-L-lysine + NAD+ + H2O <=> L-Glutamate + L-2-Aminoadipate 6-semialdehyde + NADH + H+ (R02313, EC 1.5.1.9). Catalysed by alpha-aminoadipic semialdehyde synthase: AASS (139319273).
N6-(L-1,3-Dicarboxypropyl)-L-lysine <=> L-Lysine. N6-(L-1,3-Dicarboxypropyl)-L-lysine + NADP+ + H2O <=> L-Lysine + 2-Oxoglutarate + NADPH + H+ (R00716, EC 1.5.1.8). Catalysed by alpha-aminoadipic semialdehyde synthase: AASS.
L-2-Aminoadipate <=> L-2-Aminoadipate 6-semialdehyde. L-2-Aminoadipate 6-semialdehyde + NAD+ + H2O <=> L-2-Aminoadipate + NADH + H+ (R03102, EC 1.2.1.31). Catalysed by aldehyde dehydrogenase family 7 member A1: ALDH7A1.
L-2-Aminoadipate <=> L-2-Aminoadipate 6-semialdehyde. L-2-Aminoadipate 6-semialdehyde + NADP+ + H2O <=> L-2-Aminoadipate + NADPH + H+ (R03103, EC 1.2.1.31). Catalysed by aldehyde dehydrogenase family 7 member A1: ALDH7A1.
Cephalosporin C <=> (7R)-7-(5-Carboxy-5-oxopentanoyl)aminocephalosporinate. Cephalosporin C + H2O + Oxygen <=> (7R)-7-(5-Carboxy-5-oxopentanoyl)aminocephalosporinate + Ammonia + Hydrogen peroxide (R07400, EC 1.4.3.3). Catalysed by D-amino-acid oxidase: DAO (139321776).
S-Adenosyl-L-methionine <=> S-Adenosylmethioninamine. S-Adenosyl-L-methionine + H+ <=> S-Adenosylmethioninamine + CO2 (R00178, EC 4.1.1.50). Catalysed by S-adenosylmethionine decarboxylase: AMD1 (139308878).
L-Arginine <=> Urea + L-Ornithine. L-Arginine + H2O <=> L-Ornithine + Urea (R00551, EC 3.5.3.1). Catalysed by arginase: ARG2 (139312806).
L-Arginine <=> L-Citrulline. 2 L-Arginine + 4 Oxygen + 3 NADPH + 3 H+ <=> 2 Nitric oxide + 2 L-Citrulline + 3 NADP+ + 4 H2O (R00557, EC 1.14.13.39). Catalysed by nitric-oxide synthase, brain: NOS1 (139322333); nitric-oxide synthase, inducible: NOS2 (139318128); nitric-oxide synthase, endothelial: NOS3 (139317531).
L-Arginine <=> Agmatine. L-Arginine <=> Agmatine + CO2 (R00566, EC 4.1.1.19). Catalysed by arginine decarboxylase: AZIN2 (139320807).
Propanoyl-CoA <=> (S)-Methylmalonyl-CoA. ATP + Propanoyl-CoA + HCO3- <=> ADP + Orthophosphate + (S)-Methylmalonyl-CoA (R01859, EC 6.4.1.3). Catalysed by propionyl-CoA carboxylase alpha subunit: PCCA (139316293); propionyl-CoA carboxylase beta subunit: PCCB (139318048).
Isocitrate <=> 2-Oxoglutarate. Isocitrate + NAD+ <=> 2-Oxoglutarate + CO2 + NADH + H+ (R00709, EC 1.1.1.41). Catalysed by isocitrate dehydrogenase (NAD+): IDH3G (139312921), IDH3B (139320757), IDH3A (139324112).
Isocitrate <=> Oxalosuccinate. Isocitrate + NADP+ <=> Oxalosuccinate + NADPH + H+ (R01899, EC 1.1.1.42). Catalysed by isocitrate dehydrogenase: IDH2 (139324091), IDH1 (139327088).
Oxalosuccinate <=> 2-Oxoglutarate. Oxalosuccinate <=> 2-Oxoglutarate + CO2 (R00268, EC 1.1.1.42). Catalysed by isocitrate dehydrogenase: IDH2, IDH1.
D-Glucose 1-phosphate <=> alpha-D-Glucose 6-phosphate (R00959, EC 5.4.2.2). Catalysed by phosphoglucomutase: PGM1 (139315200); phosphoglucomutase / phosphopentomutase: PGM2 (139320764).
alpha-D-Glucose 6-phosphate <=> beta-D-Glucose 6-phosphate (R02739, EC 5.3.1.9). Catalysed by glucose-6-phosphate isomerase: GPI (139323374).
beta-D-Glucose 6-phosphate <=> D-Glucono-1,5-lactone 6-phosphate. beta-D-Glucose 6-phosphate + NADP+ <=> D-Glucono-1,5-lactone 6-phosphate + NADPH + H+ (R02736, EC 1.1.1.363, 1.1.1.49). Catalysed by glucose-6-phosphate 1-dehydrogenase: G6PD (139310927); hexose-6-phosphate dehydrogenase: H6PD (139326071).
D-Glucono-1,5-lactone 6-phosphate <=> 6-Phospho-D-gluconate. D-Glucono-1,5-lactone 6-phosphate + H2O <=> 6-Phospho-D-gluconate (R02035, EC 3.1.1.31). Catalysed by 6-phosphogluconolactonase: PGLS (139310807); hexose-6-phosphate dehydrogenase: H6PD.
6-Phospho-D-gluconate <=> D-Ribulose 5-phosphate. 6-Phospho-D-gluconate + NADP+ <=> D-Ribulose 5-phosphate + CO2 + NADPH + H+ (R01528, EC 1.1.1.44). Catalysed by 6-phosphogluconate dehydrogenase: PGD (139325998).
6-Phospho-D-gluconate <=> D-Ribulose 5-phosphate. 6-Phospho-D-gluconate + NAD+ <=> D-Ribulose 5-phosphate + CO2 + NADH + H+ (R10221, EC 1.1.1.343). Catalysed by 6-phosphogluconate dehydrogenase: PGD.
beta-D-Glucose 6-phosphate <=> D-Glucono-1,5-lactone 6-phosphate. beta-D-Glucose 6-phosphate + NAD+ <=> D-Glucono-1,5-lactone 6-phosphate + NADH + H+ (R10907, EC 1.1.1.363). Catalysed by glucose-6-phosphate 1-dehydrogenase: G6PD.
alpha-D-Glucose 6-phosphate <=> beta-D-Fructose 6-phosphate (R02740, EC 5.3.1.9). Catalysed by glucose-6-phosphate isomerase: GPI.
alpha-D-Glucose 6-phosphate <=> D-Fructose 6-phosphate (R13199, EC 5.3.1.9). Catalysed by glucose-6-phosphate isomerase: GPI.
D-Glucose 1-phosphate <=> D-Glucose 6-phosphate (R08639, EC 5.4.2.2). Catalysed by phosphoglucomutase: PGM1.
D-Glucose 6-phosphate <=> D-Glucose. ATP + D-Glucose <=> ADP + D-Glucose 6-phosphate (R00299, EC 2.7.1.1, 2.7.1.2). Catalysed by hexokinase: HK3 (139309647), HK1 (139318043), 139318044; glucokinase: GCK (139323308).
D-Glucono-1,5-lactone <=> D-Gluconic acid. D-Glucono-1,5-lactone + H2O <=> D-Gluconic acid (R01519, EC 3.1.1.17). Catalysed by gluconolactonase: RGN (139316503).
D-Gluconic acid <=> 6-Phospho-D-gluconate. ATP + D-Gluconic acid <=> ADP + 6-Phospho-D-gluconate (R01737, EC 2.7.1.12). Catalysed by gluconokinase: IDNK (139311235).
D-Glucose 6-phosphate <=> D-Fructose 6-phosphate (R00771, EC 5.3.1.9). Catalysed by glucose-6-phosphate isomerase: GPI.
D-Glucose 6-phosphate <=> 1D-myo-Inositol 3-phosphate (R07324, EC 5.5.1.4). Catalysed by myo-inositol-1-phosphate synthase: ISYNA1 (139308265).
1D-myo-Inositol 3-phosphate <=> myo-Inositol. 1D-myo-Inositol 3-phosphate + H2O <=> myo-Inositol + Orthophosphate (R01187, EC 3.1.3.25). Catalysed by myo-inositol-1(or 4)-monophosphatase: IMPA1 (139315733), IMPA2 (139315896).
Starch <=> D-Glucose 1-phosphate. Starch + Orthophosphate <=> Amylose + D-Glucose 1-phosphate (R02111, EC 2.4.1.1). Catalysed by glycogen phosphorylase: PYGL (139316329), PYGB (139319810), PYGM (139322083); glycogen debranching enzyme: AGL (139315155).
alpha,alpha-Trehalose <=> D-Glucose. alpha,alpha-Trehalose + H2O <=> 2 D-Glucose (R00010, EC 3.2.1.28). Catalysed by alpha,alpha-trehalase: TREH (139323112).
Succinate <=> Succinyl-CoA. GTP + Succinate + CoA <=> GDP + Orthophosphate + Succinyl-CoA (R00432, EC 6.2.1.4). Catalysed by succinyl-CoA synthetase alpha subunit: SUCLG1 (139320326); succinyl-CoA synthetase beta subunit: SUCLA2 (139309062), SUCLG2 (139312240), 139317536.
Succinate <=> Succinyl-CoA. ITP + Succinate + CoA <=> IDP + Orthophosphate + Succinyl-CoA (R00727, EC 6.2.1.4). Catalysed by succinyl-CoA synthetase alpha subunit: SUCLG1; succinyl-CoA synthetase beta subunit: SUCLA2, SUCLG2, 139317536.
Succinate <=> Fumarate. Quinone + Succinate <=> Hydroquinone + Fumarate (R02164, EC 1.3.5.1). Catalysed by succinate dehydrogenase (ubiquinone) iron-sulfur subunit: SDHB (139326008); succinate dehydrogenase (ubiquinone) cytochrome b560 subunit: SDHC (139321992); succinate dehydrogenase (ubiquinone) membrane anchor subunit: SDHD (139323119).
L-Threonine <=> 2-Oxobutanoate. L-Threonine <=> 2-Oxobutanoate + Ammonia (R00996, EC 4.3.1.19). Catalysed by threonine dehydratase: 139318402; L-serine/L-threonine ammonia-lyase: SDSL, SDS, 139326841.
Fe-coproporphyrin III <=> Coproporphyrin III. Fe-coproporphyrin III + 2 H+ <=> Coproporphyrin III + Fe2+ (R11329, EC 4.99.1.9). Catalysed by protoporphyrin/coproporphyrin ferrochelatase: FECH.
Aminofructose 6-phosphate <=> Iminoerythrose 4-phosphate. Aminofructose 6-phosphate + D-Ribose 5-phosphate <=> Iminoerythrose 4-phosphate + Sedoheptulose 7-phosphate (R06590, EC 2.2.1.1). Catalysed by transketolase: TKT, TKTL1.
AMP <=> ADP. ADP + H2O <=> AMP + Orthophosphate (R00122, EC 3.6.1.5). Catalysed by apyrase: ENTPD1.
AMP <=> ADP. ATP + AMP <=> 2 ADP (R00127, EC 2.7.4.3). Catalysed by adenylate kinase: AK7 (139308103), 139310298, AK5 (139313956), AK4 (139313987), 139319676, AK2 (139321030), AK1 (139325625), AK8 (139325744); adenylate kinase: AK6 (139311373); adenylate/nucleoside-diphosphate kinase: AK9.
AMP <=> IMP. AMP + H2O <=> IMP + Ammonia (R00181, EC 3.5.4.6). Catalysed by AMP deaminase: AMPD3 (139309831), AMPD1 (139314277), AMPD2 (139315286).
IMP <=> 1-(5'-Phosphoribosyl)-5-formamido-4-imidazolecarboxamide. IMP + H2O <=> 1-(5'-Phosphoribosyl)-5-formamido-4-imidazolecarboxamide (R01127, EC 3.5.4.10). Catalysed by phosphoribosylaminoimidazolecarboxamide formyltransferase / IMP cyclohydrolase: ATIC (139309079).
IMP <=> Xanthosine 5'-phosphate. IMP + NAD+ + H2O <=> Xanthosine 5'-phosphate + NADH + H+ (R01130, EC 1.1.1.205). Catalysed by IMP dehydrogenase: IMPDH2 (139312202), IMPDH1 (139319103).
Xanthosine 5'-phosphate <=> Xanthine. Xanthosine 5'-phosphate + Diphosphate <=> Xanthine + 5-Phospho-alpha-D-ribose 1-diphosphate (R02142, EC 2.4.2.8). Catalysed by hypoxanthine phosphoribosyltransferase: HPRT1 (139322665).
Xanthosine 5'-phosphate <=> Xanthosine. Xanthosine 5'-phosphate + H2O <=> Xanthosine + Orthophosphate (R02719, EC 3.1.3.5). Catalysed by 5'-nucleotidase: NT5C1B (139308972), 139310833, NT5C (139312637), NT5C2 (139318323), NT5C1A (139321228), NT5M (139325135); 5'-nucleotidase: NT5E (139324475).
AMP <=> ADP. Nucleoside triphosphate + AMP <=> NDP + ADP (R00333, EC 2.7.4.10). Catalysed by nucleoside-triphosphate--adenylate kinase: AK3 (139313179).
L-Asparagine <=> L-Aspartate. L-Asparagine + H2O <=> L-Aspartate + Ammonia (R00485, EC 3.5.1.1). Catalysed by L-asparaginase / beta-aspartyl-peptidase: ASRGL1 (139324847).
Sulfate <=> Adenylyl sulfate. ATP + Sulfate <=> Diphosphate + Adenylyl sulfate (R00529, EC 2.7.7.4). Catalysed by 3'-phosphoadenosine 5'-phosphosulfate synthase: PAPSS2 (139317855), PAPSS1 (139320061).
N-Acetylornithine <=> L-Ornithine. N-Acetylornithine + H2O <=> Acetate + L-Ornithine (R00669, EC 3.5.1.14). Catalysed by aminoacylase: ACY1 (139312348).
(S)-Lactate <=> Pyruvate. (S)-Lactate + NAD+ <=> Pyruvate + NADH + H+ (R00703, EC 1.1.1.27). Catalysed by L-lactate dehydrogenase: 139309394, LDHB (139319891).
Ethanol <=> Acetaldehyde. Ethanol + NADP+ <=> Acetaldehyde + NADPH + H+ (R00746, EC 1.1.1.2). Catalysed by alcohol dehydrogenase (NADP+): AKR1A1 (139314089).
Ethanol <=> Acetaldehyde. Ethanol + NAD+ <=> Acetaldehyde + NADH + H+ (R00754, EC 1.1.1.1). Catalysed by S-(hydroxymethyl)glutathione dehydrogenase / alcohol dehydrogenase: 139320056; alcohol dehydrogenase 1/7: 139320675, 139320678, 139320776.
5-Phosphoribosylamine <=> 5-Phospho-alpha-D-ribose 1-diphosphate. 5-Phosphoribosylamine + Diphosphate + L-Glutamate <=> L-Glutamine + 5-Phospho-alpha-D-ribose 1-diphosphate + H2O (R01072, EC 2.4.2.14). Catalysed by amidophosphoribosyltransferase: PPAT (139320472).
L-Leucine <=> 4-Methyl-2-oxopentanoate. L-Leucine + 2-Oxoglutarate <=> 4-Methyl-2-oxopentanoate + L-Glutamate (R01090, EC 2.6.1.42). Catalysed by branched-chain amino acid aminotransferase: BCAT1.
Butanoyl-CoA <=> Crotonoyl-CoA. Butanoyl-CoA + FAD <=> FADH2 + Crotonoyl-CoA (R01175, EC 1.3.3.6, 1.3.8.1, 1.3.8.7). Catalysed by acyl-CoA oxidase: ACOX1, ACOX3; butyryl-CoA dehydrogenase: ACADS (139321779); acyl-CoA dehydrogenase: ACADM (139315181); short-chain 2-methylacyl-CoA dehydrogenase: ACADSB (139318285).
alpha-D-Glucose <=> beta-D-Glucose (R01602, EC 5.1.3.3). Catalysed by aldose 1-epimerase: GALM (139319856).
beta-D-Glucose <=> beta-D-Glucose 6-phosphate. ATP + beta-D-Glucose <=> ADP + beta-D-Glucose 6-phosphate (R01600, EC 2.7.1.1, 2.7.1.2). Catalysed by hexokinase: HK3, HK1, 139318044; glucokinase: GCK.
beta-D-Glucose <=> beta-D-Glucose 6-phosphate. beta-D-Glucose + ADP <=> beta-D-Glucose 6-phosphate + AMP (R09086, EC 2.7.1.147). Catalysed by ADP-dependent glucokinase: ADPGK (139323993).
alpha-D-Glucose <=> alpha-D-Glucose 6-phosphate. ATP + alpha-D-Glucose <=> ADP + alpha-D-Glucose 6-phosphate (R01786, EC 2.7.1.1, 2.7.1.2). Catalysed by hexokinase: HK3, HK1, 139318044; glucokinase: GCK.
(S)-3-Hydroxybutanoyl-CoA <=> Acetoacetyl-CoA. (S)-3-Hydroxybutanoyl-CoA + NAD+ <=> Acetoacetyl-CoA + NADH + H+ (R01975, EC 1.1.1.35). Catalysed by 3-hydroxyacyl-CoA dehydrogenase: HADH (139320460); enoyl-CoA hydratase / 3-hydroxyacyl-CoA dehydrogenase / 3,2-trans-enoyl-CoA isomerase: EHHADH (139318493).
2-Hexaprenyl-3-methyl-5-hydroxy-6-methoxy-1,4-benzoquinone <=> Ubiquinone-6. 2-Hexaprenyl-3-methyl-5-hydroxy-6-methoxy-1,4-benzoquinone + S-Adenosyl-L-methionine <=> Ubiquinone-6 + S-Adenosyl-L-homocysteine (R02175, EC 2.1.1.64). Catalysed by polyprenyldihydroxybenzoate methyltransferase / 3-demethylubiquinol 3-O-methyltransferase: COQ3.
Bilirubin <=> Bilirubin beta-diglucuronide. 2 UDP-glucuronate + Bilirubin <=> 2 UDP + Bilirubin beta-diglucuronide (R02389, EC 2.4.1.17). Catalysed by glucuronosyltransferase: 139309074.
Bilirubin beta-diglucuronide <=> D-Urobilinogen. Bilirubin beta-diglucuronide + 2 H2O + 3 Reduced acceptor <=> D-Urobilinogen + 2 D-Glucuronate + 3 Acceptor (R04979, EC 3.2.1.31). Catalysed by beta-glucuronidase: GUSB (139318656).
Bilirubin <=> Biliverdin. Bilirubin + NAD+ <=> Biliverdin + NADH + H+ (R02391, EC 1.3.1.24). Catalysed by biliverdin reductase / flavin reductase: BLVRB (139321072).
Bilirubin <=> Biliverdin. Bilirubin + NADP+ <=> Biliverdin + NADPH + H+ (R02393, EC 1.3.1.24). Catalysed by biliverdin reductase / flavin reductase: BLVRB.
Prunasin <=> Mandelonitrile. Prunasin + H2O <=> Mandelonitrile + D-Glucose (R02558, EC 3.2.1.21). Catalysed by beta-glucosidase: 139320920; beta-glucosidase: 139320550.
Long-chain acyl-CoA <=> Long-chain fatty acid. Long-chain acyl-CoA + H2O <=> Long-chain fatty acid + CoA (R09450, EC 3.1.2.2). Catalysed by acyl-coenzyme A thioesterase 1/2/4: 139307940, 139314213, 139314222; acyl-coenzyme A thioesterase 7: ACOT7 (139326199).
Prunasin <=> Amygdalin. Prunasin + D-Glucose <=> Amygdalin + H2O (R02985, EC 3.2.1.21). Catalysed by beta-glucosidase: 139320920; beta-glucosidase: 139320550.
(S)-3-Hydroxybutanoyl-CoA <=> Crotonoyl-CoA. (S)-3-Hydroxybutanoyl-CoA <=> Crotonoyl-CoA + H2O (R03026, EC 4.2.1.17). Catalysed by enoyl-CoA hydratase: ECHS1 (139312517); enoyl-CoA hydratase / 3-hydroxyacyl-CoA dehydrogenase / 3,2-trans-enoyl-CoA isomerase: EHHADH; enoyl-CoA hydratase / long-chain 3-hydroxyacyl-CoA dehydrogenase: HADHA (139308575).
(S)-2-Methylbutanoyl-CoA <=> 2-Methylbut-2-enoyl-CoA. (S)-2-Methylbutanoyl-CoA + Acceptor <=> 2-Methylbut-2-enoyl-CoA + Reduced acceptor (R03172, EC 1.3.8.1, 1.3.8.5, 1.3.8.7). Catalysed by butyryl-CoA dehydrogenase: ACADS; acyl-CoA dehydrogenase: ACADM; short-chain 2-methylacyl-CoA dehydrogenase: ACADSB.
Links (S)-2-Methylbutanoyl-CoA and CoA. (S)-2-Methylbutanoyl-CoA + Enzyme N6-(dihydrolipoyl)lysine <=> CoA + [Dihydrolipoyllysine-residue (2-methylpropanoyl)transferase] S-(2-methylbutanoyl)dihydrolipoyllysine (R03174, EC 2.3.1.168). Catalysed by 2-oxoisovalerate dehydrogenase E2 component (dihydrolipoyl transacylase): DBT (139313876).
Lathosterol <=> 5alpha-Cholest-8-en-3beta-ol (R03353, EC 5.3.3.5). Catalysed by cholestenol Delta-isomerase: 139310871, 139312891.
Calcidiol <=> Vitamin D3. Calcidiol + [Oxidized NADPH---hemoprotein reductase] + H2O <=> Vitamin D3 + [Reduced NADPH---hemoprotein reductase] + Oxygen (R03611, EC 1.14.14.24). Catalysed by vitamin D 25-hydroxylase: CYP2R1 (139327592).
5-Phosphoribosylamine <=> 5'-Phosphoribosylglycinamide. ATP + 5-Phosphoribosylamine + Glycine <=> ADP + Orthophosphate + 5'-Phosphoribosylglycinamide (R04144, EC 6.3.4.13). Catalysed by phosphoribosylamine--glycine ligase / phosphoribosylglycinamide formyltransferase / phosphoribosylformylglycinamidine cyclo-ligase: 139316786, GART (139317285).
5'-Phosphoribosylglycinamide <=> 5'-Phosphoribosyl-N-formylglycinamide. 10-Formyltetrahydrofolate + 5'-Phosphoribosylglycinamide <=> Tetrahydrofolate + 5'-Phosphoribosyl-N-formylglycinamide (R04325, EC 2.1.2.2). Catalysed by phosphoribosylamine--glycine ligase / phosphoribosylglycinamide formyltransferase / phosphoribosylformylglycinamidine cyclo-ligase: 139316786, GART.
5'-Phosphoribosyl-N-formylglycinamide <=> 2-(Formamido)-N1-(5'-phosphoribosyl)acetamidine. ATP + 5'-Phosphoribosyl-N-formylglycinamide + L-Glutamine + H2O <=> ADP + Orthophosphate + 2-(Formamido)-N1-(5'-phosphoribosyl)acetamidine + L-Glutamate (R04463, EC 6.3.5.3). Catalysed by phosphoribosylformylglycinamidine synthase: PFAS (139324979).
2-(Formamido)-N1-(5'-phosphoribosyl)acetamidine <=> Aminoimidazole ribotide. ATP + 2-(Formamido)-N1-(5'-phosphoribosyl)acetamidine <=> ADP + Orthophosphate + Aminoimidazole ribotide (R04208, EC 6.3.3.1). Catalysed by phosphoribosylamine--glycine ligase / phosphoribosylglycinamide formyltransferase / phosphoribosylformylglycinamidine cyclo-ligase: 139316786, GART.
1-(5-Phospho-D-ribosyl)-5-amino-4-imidazolecarboxylate <=> Aminoimidazole ribotide. 1-(5-Phospho-D-ribosyl)-5-amino-4-imidazolecarboxylate <=> Aminoimidazole ribotide + CO2 (R04209, EC 4.1.1.21). Catalysed by phosphoribosylaminoimidazole carboxylase / phosphoribosylaminoimidazole-succinocarboxamide synthase: PAICS (139320473).
1-(5-Phospho-D-ribosyl)-5-amino-4-imidazolecarboxylate <=> 1-(5'-Phosphoribosyl)-5-amino-4-(N-succinocarboxamide)-imidazole. ATP + 1-(5-Phospho-D-ribosyl)-5-amino-4-imidazolecarboxylate + L-Aspartate <=> ADP + Orthophosphate + 1-(5'-Phosphoribosyl)-5-amino-4-(N-succinocarboxamide)-imidazole (R04591, EC 6.3.2.6). Catalysed by phosphoribosylaminoimidazole carboxylase / phosphoribosylaminoimidazole-succinocarboxamide synthase: PAICS.
1-(5'-Phosphoribosyl)-5-amino-4-(N-succinocarboxamide)-imidazole <=> 1-(5'-Phosphoribosyl)-5-amino-4-imidazolecarboxamide. 1-(5'-Phosphoribosyl)-5-amino-4-(N-succinocarboxamide)-imidazole <=> Fumarate + 1-(5'-Phosphoribosyl)-5-amino-4-imidazolecarboxamide (R04559, EC 4.3.2.2). Catalysed by adenylosuccinate lyase: ADSL (139319947).
1-(5'-Phosphoribosyl)-5-amino-4-imidazolecarboxamide <=> 1-(5'-Phosphoribosyl)-5-formamido-4-imidazolecarboxamide. 10-Formyltetrahydrofolate + 1-(5'-Phosphoribosyl)-5-amino-4-imidazolecarboxamide <=> Tetrahydrofolate + 1-(5'-Phosphoribosyl)-5-formamido-4-imidazolecarboxamide (R04560, EC 2.1.2.3). Catalysed by phosphoribosylaminoimidazolecarboxamide formyltransferase / IMP cyclohydrolase: ATIC.
(2S,3S)-3-Hydroxy-2-methylbutanoyl-CoA <=> 2-Methylacetoacetyl-CoA. (2S,3S)-3-Hydroxy-2-methylbutanoyl-CoA + NAD+ <=> 2-Methylacetoacetyl-CoA + NADH + H+ (R04203, EC 1.1.1.178, 1.1.1.35). Catalysed by 3-hydroxyacyl-CoA dehydrogenase: HADH; enoyl-CoA hydratase / 3-hydroxyacyl-CoA dehydrogenase / 3,2-trans-enoyl-CoA isomerase: EHHADH; 3-hydroxyacyl-CoA dehydrogenase / 3-hydroxy-2-methylbutyryl-CoA dehydrogenase: HSD17B10 (139310925).
(2S,3S)-3-Hydroxy-2-methylbutanoyl-CoA <=> 2-Methylbut-2-enoyl-CoA. (2S,3S)-3-Hydroxy-2-methylbutanoyl-CoA <=> 2-Methylbut-2-enoyl-CoA + H2O (R04204, EC 4.2.1.17). Catalysed by enoyl-CoA hydratase: ECHS1; enoyl-CoA hydratase / 3-hydroxyacyl-CoA dehydrogenase / 3,2-trans-enoyl-CoA isomerase: EHHADH; enoyl-CoA hydratase / long-chain 3-hydroxyacyl-CoA dehydrogenase: HADHA.
Lathosterol <=> 7-Dehydrocholesterol. Lathosterol + 2 Ferrocytochrome b5 + Oxygen + 2 H+ <=> 7-Dehydrocholesterol + 2 Ferricytochrome b5 + 2 H2O (R07215, EC 1.14.19.20). Catalysed by Delta7-sterol 5-desaturase: SC5D.
1,7-Dimethylxanthine <=> 5-Acetylamino-6-formylamino-3-methyluracil (R07940, EC 2.3.1.5). Catalysed by arylamine N-acetyltransferase: 139323426.
1,7-Dimethylxanthine <=> 1,7-Dimethyluric acid. 1,7-Dimethylxanthine + Oxygen + H2O <=> 1,7-Dimethyluric acid + Hydrogen peroxide (R07977, EC 1.17.3.2). Catalysed by xanthine dehydrogenase/oxidase: XDH (139308686).
alpha-D-Glucose <=> alpha-D-Glucose 6-phosphate. alpha-D-Glucose + ADP <=> alpha-D-Glucose 6-phosphate + AMP (R09085, EC 2.7.1.147). Catalysed by ADP-dependent glucokinase: ADPGK.
Very-long-chain (3R)-3-hydroxyacyl-CoA <=> Very-long-chain 3-oxoacyl-CoA. Very-long-chain (3R)-3-hydroxyacyl-CoA + NADP+ <=> Very-long-chain 3-oxoacyl-CoA + NADPH + H+ (R10826, EC 1.1.1.330). Catalysed by 17beta-estradiol 17-dehydrogenase / very-long-chain 3-oxoacyl-CoA reductase: HSD17B12 (139307865).
Very-long-chain (3R)-3-hydroxyacyl-CoA <=> Very-long-chain trans-2,3-dehydroacyl-CoA. Very-long-chain (3R)-3-hydroxyacyl-CoA <=> Very-long-chain trans-2,3-dehydroacyl-CoA + H2O (R10827, EC 4.2.1.134). Catalysed by very-long-chain (3R)-3-hydroxyacyl-CoA dehydratase: HACD4 (139311166), HACD3 (139324127), HACD2 (139327287).
Very-long-chain trans-2,3-dehydroacyl-CoA <=> Very-long-chain acyl-CoA. Very-long-chain acyl-CoA + NADP+ <=> Very-long-chain trans-2,3-dehydroacyl-CoA + NADPH + H+ (R10828, EC 1.3.1.93). Catalysed by very-long-chain enoyl-CoA reductase: TECR (139312541), 139315044.
UDP-glucose <=> D-Glucose 1-phosphate. UTP + D-Glucose 1-phosphate <=> Diphosphate + UDP-glucose (R00289, EC 2.7.7.9). Catalysed by UTP--glucose-1-phosphate uridylyltransferase: UGP2 (139309023).
UDP-glucose <=> Amylose. UDP-glucose + Amylose <=> UDP + Amylose (R00292, EC 2.4.1.11). Catalysed by glycogen synthase: GYS2 (139319987); glycogenin: GYG2 (139316165), GYG1 (139318200).
D-Fructose <=> D-Fructose 6-phosphate. ATP + D-Fructose <=> ADP + D-Fructose 6-phosphate (R00760, EC 2.7.1.1). Catalysed by hexokinase: HK3, HK1, 139318044.
Sucrose <=> D-Fructose. Sucrose + H2O <=> D-Fructose + D-Glucose (R00801, EC 3.2.1.20). Catalysed by maltase-glucoamylase: SI (139318840); lysosomal alpha-glucosidase: GAA (139312687), 139325148; neutral alpha-glucosidase C: GANC (139307933).
(S)-3-Methyl-2-oxopentanoic acid + Enzyme N6-(lipoyl)lysine <=> [Dihydrolipoyllysine-residue (2-methylpropanoyl)transferase] S-(2-methylbutanoyl)dihydrolipoyllysine + CO2 (R04225, EC 1.2.4.4). Catalysed by 2-oxoisovalerate dehydrogenase E1 component subunit alpha: BCKDHA (139320923); 2-oxoisovalerate dehydrogenase E1 component subunit beta: BCKDHB (139308918).
Episterol + 2 Ferrocytochrome b5 + Oxygen + 2 H+ <=> 5,7,24(28)-Ergostatrienol + 2 Ferricytochrome b5 + 2 H2O (R07505). Catalysed by Delta7-sterol 5-desaturase: SC5D.
Enzyme N6-(dihydrolipoyl)lysine + NAD+ <=> Enzyme N6-(lipoyl)lysine + NADH + H+ (R07618, EC 1.8.1.4). Catalysed by dihydrolipoyl dehydrogenase: DLD.

Other genes on the map
PDHX (139307853): dihydrolipoamide dehydrogenase-binding protein of pyruvate dehydrogenase complex [K13997]

Modules complete in this genome
Heme biosynthesis, animals and fungi, glycine => heme (M00868)
